# Arginine biosynthesis - Streptococcus thermophilus S9
KEGG pathway sths00220
Organism: Streptococcus thermophilus S9 (Prokaryotes > Bacteria > Bacilli > Streptococcus)
Genes are placed on KEGG's reference pathway by orthology. The organism may not use every step.
Class: Metabolism > Amino acid metabolism

[Ornithine biosynthesis, glutamate => ornithine (module M00028, complete in this genome)]
Step 1: L-Glutamate => N-Acetyl-L-glutamate. Acetyl-CoA + L-Glutamate <=> CoA + N-Acetyl-L-glutamate (R00259, EC 2.3.1.1). Catalysed by glutamate N-acetyltransferase / amino-acid N-acetyltransferase: AVT04_02570.
Step 2: N-Acetyl-L-glutamate => N-Acetyl-L-glutamate 5-phosphate. ATP + N-Acetyl-L-glutamate <=> ADP + N-Acetyl-L-glutamate 5-phosphate (R02649, EC 2.7.2.8). Catalysed by acetylglutamate kinase: AVT04_02565.
Step 3: N-Acetyl-L-glutamate 5-phosphate => N-Acetyl-L-glutamate 5-semialdehyde. N-Acetyl-L-glutamate 5-semialdehyde + Orthophosphate + NADP+ <=> N-Acetyl-L-glutamate 5-phosphate + NADPH + H+ (R03443, EC 1.2.1.38). Catalysed by N-acetyl-gamma-glutamyl-phosphate reductase: AVT04_02575.
Step 4: N-Acetyl-L-glutamate 5-semialdehyde => N-Acetylornithine. N-Acetylornithine + 2-Oxoglutarate <=> N-Acetyl-L-glutamate 5-semialdehyde + L-Glutamate (R02283, EC 2.6.1.11). Catalysed by acetylornithine/N-succinyldiaminopimelate aminotransferase: argD (AVT04_02560).
Step 5: N-Acetylornithine <=> L-Ornithine. N-Acetylornithine + L-Glutamate <=> L-Ornithine + N-Acetyl-L-glutamate (R02282, EC 2.3.1.35). Catalysed by glutamate N-acetyltransferase / amino-acid N-acetyltransferase: AVT04_02570.

[Arginine biosynthesis, ornithine => arginine (module M00844, complete in this genome)]
Step 1: Carbamoyl phosphate + L-Ornithine => L-Citrulline. Carbamoyl phosphate + L-Ornithine <=> Orthophosphate + L-Citrulline (R01398, EC 2.1.3.3). Catalysed by ornithine carbamoyltransferase: AVT04_01895.
Step 2: L-Citrulline + L-Aspartate => N-(L-Arginino)succinate. ATP + L-Citrulline + L-Aspartate <=> AMP + Diphosphate + N-(L-Arginino)succinate (R01954, EC 6.3.4.5). Catalysed by argininosuccinate synthase: AVT04_06000.
Step 3: N-(L-Arginino)succinate => L-Arginine + Fumarate. N-(L-Arginino)succinate <=> Fumarate + L-Arginine (R01086, EC 4.3.2.1). Catalysed by argininosuccinate lyase: AVT04_06005.

[Ornithine-ammonia cycle (module M00978, partly present)]
Step 1: Ammonia => L-Glutamine. ATP + L-Glutamate + Ammonia <=> ADP + Orthophosphate + L-Glutamine (R00253, EC 6.3.1.2). Catalysed by glutamine synthetase: AVT04_06195.
Step 2: L-Glutamine => Carbamoyl phosphate. 2 ATP + L-Glutamine + HCO3- + H2O <=> 2 ADP + Orthophosphate + L-Glutamate + Carbamoyl phosphate (R00575, EC 6.3.5.5). Catalysed by carbamoyl-phosphate synthase large subunit: AVT04_02285; carbamoyl-phosphate synthase small subunit: AVT04_02290.
Step 3: Carbamoyl phosphate => L-Citrulline. Reaction R01398 (AVT04_01895), as in step 1 of module M00844.
Step 4: L-Citrulline => N-(L-Arginino)succinate. Reaction R01954 (AVT04_06000), as in step 2 of module M00844.
Step 5: N-(L-Arginino)succinate => L-Arginine. Reaction R01086 (AVT04_06005), as in step 3 of module M00844.
Step 6: L-Arginine => CO2 + Ammonia. Reaction R13308. No gene is listed for this step.

[Further reactions]
- L-Glutamate <=> Ammonia. L-Glutamate + NADP+ + H2O <=> 2-Oxoglutarate + Ammonia + NADPH + H+ (R00248, EC 1.4.1.4). Catalysed by glutamate dehydrogenase (NADP+): AVT04_02735.
- L-Glutamine => Ammonia. L-Glutamine + H2O <=> L-Glutamate + Ammonia (R00256, EC 6.3.5.5). Catalysed by carbamoyl-phosphate synthase large subunit: AVT04_02285; carbamoyl-phosphate synthase small subunit: AVT04_02290.
- Urea => Ammonia + HCO3-. Urea + 2 H2O <=> HCO3- + 2 Ammonia (R13420, EC 3.5.1.5). Catalysed by urease subunit alpha: ureC (AVT04_03415); urease subunit beta: ureB (AVT04_03420); urease subunit gamma: AVT04_03425.
- 2-Oxoglutarate => L-Glutamate. L-Alanine + 2-Oxoglutarate <=> Pyruvate + L-Glutamate (R00258, EC 2.6.1.2). Catalysed by alanine-synthesizing transaminase: AVT04_06840.

[Modules complete in this genome]
- Ornithine biosynthesis, glutamate => ornithine (M00028)
- Arginine biosynthesis, ornithine => arginine (M00844)
